Fatty acid oxidation in Staphylococcus aureus 08BA02176
Subsystem of AGORA2 Staphylococcus aureus 08BA02176, a genome-scale metabolic model of Staphylococcus aureus 08BA02176, version 2.01. It holds 9 reactions and 8 genes.

1. acetyl-CoA C-acyltransferase (butanoyl-CoA) (r) (ACACT2r), EC 2.3.1.16
   Acetyl-CoA + Butanoyl-CoA ⇌ 3-Oxohexanoyl-CoA + CoA  (cytosol)
   Genes: (C248_RS03195 or C248_RS01050 or C248_RS02030) or (C248_RS03195 or C248_RS02030)

2. acetyl-CoA C-acyltransferase (hexanoyl-CoA) (r) (ACACT3r), EC 2.3.1.16
   Acetyl-CoA + Hexanoyl-CoA (n-C6:0CoA) ⇌ 3-Oxooctanoyl-CoA + CoA  (cytosol)
   Genes: C248_RS01050 or C248_RS02030 or C248_RS03195

3. acetyl-CoA C-acyltransferase (octanoyl-CoA) (r) (ACACT4r), EC 2.3.1.16
   Acetyl-CoA + Octanoyl-CoA (n-C8:0CoA) ⇌ 3-Oxodecanoyl-CoA + CoA  (cytosol)
   Genes: C248_RS01050 or C248_RS02030 or C248_RS03195

4. acetyl-CoA C-acyltransferase (decanoyl-CoA) (r) (ACACT5r), EC 2.3.1.16
   Acetyl-CoA + Decanoyl-CoA (n-C10:0CoA) ⇌ 3-Oxododecanoyl-CoA + CoA  (cytosol)
   Genes: C248_RS02030 or C248_RS01050 or C248_RS03195

5. acetyl-CoA C-acyltransferase (dodecanoyl-CoA) (r) (ACACT6r), EC 2.3.1.16
   Acetyl-CoA + Dodecanoyl-CoA (n-C12:0CoA) ⇌ 3-Oxotetradecanoyl-CoA + CoA  (cytosol)
   Genes: C248_RS02030 or C248_RS01050 or C248_RS03195

6. acetyl-CoA C-acyltransferase (tetradecanoyl-CoA) (r) (ACACT7r), EC 2.3.1.16
   Acetyl-CoA + Tetradecanoyl-CoA (n-C14:0CoA) ⇌ 3-oxopalmitoyl-CoA(4-) + CoA  (cytosol)
   Genes: C248_RS02030 or C248_RS01050 or C248_RS03195

7. Acetyl Coenzyme A Carboxylase (ACCOAC), EC 6.4.1.2
   Acetyl-CoA + ATP + Bicarbonate → ADP + H+ + Malonyl-CoA + phosphate  (cytosol)
   Genes: C248_RS08235 or C248_RS08240

8. Malonyl Coenzyme A-Acp Transacylase (MCOATA), EC 2.3.1.85
   acyl carrier protein + Malonyl-CoA ⇌ CoA + Malonyl-[acyl-carrier protein]  (cytosol)
   Genes: C248_RS06235

9. Acetyl Coenzyme A Acp Transacylase (ACOATA), EC 2.3.1.38
   acyl carrier protein + Acetyl-CoA ⇌ Acetyl-ACP + CoA  (cytosol)
   Genes: C248_RS04945 and C248_RS04950